Methionine Metabolism in an organism or community that the file does not name
Subsystem of iEbie (maureencarey/paradigm), a genome-scale metabolic model of an organism or community that the file does not name. It holds 3 reactions.
The model file names no subsystems; reactions are grouped by the subsystem or pathway that their identifiers have in BiGG, VMH, KEGG or MetaCyc, so a group may be only a fragment of its pathway.

reaction | equation | compartment | EC | gene rule | PMID
Methionine adenosyltransferase | ATP + H2O + L-Methionine => S-Adenosyl-L-methionine + Phosphate + Diphosphate | cytoplasm | 2.5.1.6 | - | -
Diphthine synthase | S-Adenosyl-L-methionine + 2 3 Carboxy 3 aminopropyl L histidine => S-Adenosyl-L-homocysteine + 2 3 Carboxy 3 methylammonio propyl L histidine + H+ | cytoplasm | 2.1.1.98 | - | -
Methionine adenosyltransferase, mitochondria | ATP + H2O + L-Methionine => S-Adenosyl-L-methionine + H+ + Phosphate + Diphosphate | cytoplasm | 2.5.1.6 | - | -